One subsystem of EMBL GEMs Bacillus persicus B48 IBRC M 10115 DSM 25386 CECT 8001, a genome-scale metabolic model of Bacillus persicus B48 IBRC M 10115 DSM 25386 CECT 8001: 6 reactions and 7 genes.
The model file names no subsystems; reactions are grouped by the subsystem or pathway that their identifiers have in BiGG, VMH, KEGG or MetaCyc, so a group may be only a fragment of its pathway.

1. Acetyl CoA C acyltransferase  decanoyl CoA, EC 2.3.1.16
   Acetyl-CoA + Decanoyl CoA <-> 3-Oxododecanoyl-CoA + CoA  (cytosol)
   Genes: WP_090743128.1

2. Acetyl CoA C acyltransferase  dodecanoyl CoA
   Acetyl-CoA + Dodecanoyl CoA n C120CoA <-> 3-Oxotetradecanoyl-CoA + CoA  (cytosol)
   Genes: WP_090743128.1

3. Acyl CoA dehydrogenase  2 methylbutnoyl CoA, EC 1.3.99.2
   O2 + 2 2-Methylbutanoyl-CoA -> 2 H2O + 2 Trans-2-Methylbut-2-enoyl-CoA  (cytosol)
   Genes: WP_090743125.1 or WP_090745648.1 or WP_090747049.1

4. Acyl CoA dehydrogenase  decanoyl CoA, EC 1.1.1, 1.3.99.3
   NAD+ + Decanoyl CoA <-> Trans-Dec-2-enoyl-CoA + H+ + NADH  (cytosol)
   Genes: WP_090748615.1 or WP_090748881.1

5. Acyl CoA dehydrogenase  dodecanoyl CoA
   NAD+ + Dodecanoyl CoA n C120CoA <-> H+ + NADH + Trans Dodec 2 enoyl CoA  (cytosol)
   Genes: WP_090748615.1 or WP_090748881.1

6. 3 hydroxyacyl CoA dehydrogenase
   NAD+ + 3-Hydroxy-2-methylpropanoate -> H+ + NADH + S Methylmalonate semialdehyde  (cytosol)
   Genes: WP_090743531.1

Genes: WP_090743128.1, WP_090743125.1, WP_090745648.1, WP_090747049.1, WP_090748615.1, WP_090748881.1, WP_090743531.1

Subsystem: Lipids